superoxide radicals degradation in Phycisphaera mikurensis
Subsystem of Phycisphaera-mikurensis (paromita98/RECONSTRUCTION-OF-GENOME-SCALE-METABOLIC-MODEL), a genome-scale metabolic model of Phycisphaera mikurensis. It holds 4 reactions and 2 genes.

1. hydrogen-peroxide:hydrogen-peroxide oxidoreductase (rxn00006_c0), EC 1.11.1.6, 1.11.1.21
   2 H2O2 => 2 H2O + O2  (cytosol)

2. methanol:hydrogen-peroxide oxidoreductase (rxn00427_c0), EC 1.11.1.6, 1.11.1.21
   H2O2 + Methanol => 2 H2O + Formaldehyde  (cytosol)

3. Hydorogen-peroxide:hydrogen-peroxide oxidoreductase (rxn11962_c0), EC 1.11.1.6, 1.11.1.21
   4 O2 + 2 3-Hydroxyanthranilate => 2 H+ + 2 H2O2 + 2 O2- + Cinnavalininate  (cytosol)

4. Superoxide:superoxide oxidoreductase (rxn00206_c0), EC 1.15.1.1
   2 H+ + 2 O2- => H2O2 + O2  (cytosol)
   Genes: NC_017080_1_1373834_1373202 or NC_017080_1_2355466_2356068

Genes: NC_017080_1_1373834_1373202, NC_017080_1_2355466_2356068